Cardiolipin Biosynthesis CL(10:0/12:0/i-13:0/17:0) (SMP0598623)

Organism: Rattus norvegicus
Category: Metabolite Pathway / Metabolic
Propagated by homology from SMP0176789

Summary:
Cardiolipin (CL) is an important component of the inner mitochondrial membrane where it constitutes about 20% of the total lipid composition. It is essential for the optimal function of numerous enzymes that are involved in mitochondrial energy metabolism (Wikipedia). Cardiolipin biosynthesis occurs mainly in the mitochondria, but there also exists an alternative synthesis route for CDP-diacylglycerol that takes place in the endoplasmic reticulum. This second route may supplement this pathway. All membrane-localized enzymes are coloured dark green in the image. First, dihydroxyacetone phosphate (or glycerone phosphate) from glycolysis is used by the cytosolic enzyme glycerol-3-phosphate dehydrogenase [NAD(+)] to synthesize sn-glycerol 3-phosphate. Second, the mitochondrial outer membrane enzyme glycerol-3-phosphate acyltransferase esterifies an acyl-group to the sn-1 position of sn-glycerol 3-phosphate to form 1-acyl-sn-glycerol 3-phosphate (lysophosphatidic acid or LPA). Third, the enzyme 1-acyl-sn-glycerol-3-phosphate acyltransferase converts LPA into phosphatidic acid (PA or 1,2-diacyl-sn-glycerol 3-phosphate) by esterifying an acyl-group to the sn-2 position of the glycerol backbone. PA is then transferred to the inner mitochondrial membrane to continue cardiolipin synthesis. Fourth, magnesium-dependent phosphatidate cytidylyltransferase catalyzes the conversion of PA into CDP-diacylglycerol. Fifth, CDP-diacylglycerol--glycerol-3-phosphate 3-phosphatidyltransferase synthesizes phosphatidylglycerophosphate (PGP). Sixth, phosphatidylglycerophosphatase and protein-tyrosine phosphatase dephosphorylates PGP to form phosphatidylglycerol (PG). Last, cardiolipin synthase catalyzes the synthesis of cardiolipin by transferring a phosphatidyl group from a second CDP-diacylglycerol to PG. It requires a divalent metal cation cofactor.

References:
PMID 15057822, PMID 22673903, PMID 15489334, PMID 15632090